SRR9220570.asm1 (Gibbons-Lab/2021_microbiome_course_data): Lysine biosynthesis
Organism: an organism or community that the file does not name
3 reactions and 3 genes.
The model file names no subsystems; reactions are grouped by the subsystem or pathway that their identifiers have in BiGG, VMH, KEGG or MetaCyc, so a group may be only a fragment of its pathway.

1. E N-acetyl-L,L-diaminopimelate aminotransferase (ADAPAT), EC 2.6.1.-
   L-Glutamate + N-Acetyl-L-2-amino-6-oxopimelate ⇌ 2-Oxoglutarate + N6-Acetyl-LL-2,6-diaminoheptanedioate  (cytosol)
   Genes: k141_29_515

2. N-acetyl-L,L-diaminopimelate deacetylase (DAPDA), EC 3.5.1.47
   H2O + N6-Acetyl-LL-2,6-diaminoheptanedioate ⇌ LL-2,6-Diaminoheptanedioate + Acetate  (cytosol)
   Genes: k141_9_20

3. Dihydrodipicolinate reductase (NADH) reversible (DHDPRx_r), EC 1.3.1.26
   2,3-Dihydrodipicolinate + H+ + Nicotinamide adenine dinucleotide - reduced → Nicotinamide adenine dinucleotide + 2,3,4,5-Tetrahydrodipicolinate  (cytosol)
   Genes: k141_12_24